Amino sugar and nucleotide sugar metabolism in Secundilactobacillus silagei JCM 19001
Subsystem of Lactobacillus silagei JCM 19001 (Tjmoutinho/Lactobacillus), a genome-scale metabolic model of Secundilactobacillus silagei JCM 19001. It holds 13 reactions and 18 genes.
The model file names no subsystems; reactions are grouped by the subsystem or pathway that their identifiers have in BiGG, VMH, KEGG or MetaCyc, so a group may be only a fragment of its pathway.

- CDPparatose ⇌ CDPtyvelose in the cytosol. CDP-3,6-dideoxy-D-glucose 2-epimerase (EC 5.1.3.10), encoded by 1302250_._3_._peg_._2827 or 1302250_._3_._peg_._2828.
- N-Acetyl-D-glucosamine 6-phosphate ⇌ N-Acetyl-D-glucosamine1-phosphate in the cytosol. N-Acetyl-D-glucosamine 1-phosphate 1,6-phosphomutase (EC 5.4.2.3), encoded by 1302250_._3_._peg_._3026.
- UTP + N-Acetyl-D-glucosamine1-phosphate ⇌ PPi + UDP-N-acetylglucosamine in the cytosol. UTP:N-acetyl-alpha-D-glucosamine-1-phosphate uridylyltransferase (EC 2.7.7.23), encoded by (1302250_._3_._peg_._3443 or 1302250_._3_._peg_._3444) and (1302250_._3_._peg_._3443 or 1302250_._3_._peg_._3444).
- H2O + UDP-N-acetylglucosamine → UDP + N-Acetyl-D-mannosamine in the cytosol. UDP-N-acetyl-D-glucosamine 2-epimerase (EC 3.2.1.183, 5.1.3.14), encoded by 1302250_._3_._peg_._2827 or 1302250_._3_._peg_._2828.
- UDP-N-acetylglucosamine ⇌ UDP-N-acetyl-D-galactosamine in the cytosol. UDP-N-acetyl-D-glucosamine 4-epimerase (EC 5.1.3.2, 5.1.3.7), encoded by 1302250_._3_._peg_._101.
- UDP-N-acetylglucosamine ⇌ UDP-N-acetyl-D-mannosamine in the cytosol. UDP-N-acetyl-D-glucosamine 2-epimerase (EC 5.1.3.14), encoded by 1302250_._3_._peg_._2827 or 1302250_._3_._peg_._2828.
- UDP-N-acetylglucosamine + Phosphoenolpyruvate ⇌ Phosphate + UDP-N-acetylglucosamine enolpyruvate in the cytosol. Phosphoenolpyruvate:UDP-N-acetyl-D-glucosamine 1-carboxyvinyl-transferase (EC 2.5.1.7), encoded by 1302250_._3_._peg_._3428 or 1302250_._3_._peg_._3429 or 1302250_._3_._peg_._596 or 1302250_._3_._peg_._597.
- NADP + UDP-MurNAc ⇌ NADPH + H+ + UDP-N-acetylglucosamine enolpyruvate in the cytosol. UDP-N-acetylmuramate:NADP+ oxidoreductase (EC 1.1.1.158, 1.3.1.98), encoded by 1302250_._3_._peg_._689 or 1302250_._3_._peg_._690.
- H2O + N-Acetyl-D-glucosamine 6-phosphate ⇌ Acetate + D-Glucosamine phosphate in the cytosol. N-Acetyl-D-glucosamine-6-phosphate amidohydrolase (EC 3.5.1.25), encoded by 1302250_._3_._peg_._871.
- H2O + D-Glucosamine phosphate → NH3 + D-fructose-6-phosphate in the cytosol. D-glucosamine-6-phosphate aminohydrolase (ketol isomerizing) (EC 3.5.99.6), encoded by 1302250_._3_._peg_._678.
- D-Glucosamine1-phosphate ⇌ D-Glucosamine phosphate in the cytosol. D-Glucosamine 1-phosphate 1,6-phosphomutase (EC 5.4.2.10), encoded by 1302250_._3_._peg_._682 or 1302250_._3_._peg_._683.
- Acetyl-CoA + D-Glucosamine1-phosphate → CoA + H+ + N-Acetyl-D-glucosamine1-phosphate in the cytosol. Acetyl-CoA:D-glucosamine-1-phosphate N-acetyltransferase (EC 2.3.1.157), encoded by (1302250_._3_._peg_._3443 or 1302250_._3_._peg_._3444) and (1302250_._3_._peg_._3443 or 1302250_._3_._peg_._3444).
- ATP + D-Galacturonate ⇌ ADP + H+ + D-Galacturonate 1-phosphate in the cytosol. ATP:D-galacturonate 1-phosphotransferase (EC 2.7.1.44), encoded by 1302250_._3_._peg_._1729 or 1302250_._3_._peg_._1730.

Genes: 1302250_._3_._peg_._2827, 1302250_._3_._peg_._2828, 1302250_._3_._peg_._101, 1302250_._3_._peg_._3026, 1302250_._3_._peg_._871, 1302250_._3_._peg_._678, 1302250_._3_._peg_._689, 1302250_._3_._peg_._690, 1302250_._3_._peg_._3428, 1302250_._3_._peg_._3429, 1302250_._3_._peg_._596, 1302250_._3_._peg_._597, 1302250_._3_._peg_._3443, 1302250_._3_._peg_._3444, 1302250_._3_._peg_._1729, 1302250_._3_._peg_._1730, 1302250_._3_._peg_._682, 1302250_._3_._peg_._683